One subsystem of Psychrobacter_sp__S23_bc19__testmultiplegenomes_RAST_fbamodel_SEED_model (TheMEMOLab/SalmonMicrobialGenomeAtlas_SMGA), a genome-scale metabolic model of Psychrobacter sp.: 5 reactions and 2 genes.
The model file names no subsystems; reactions are grouped by the subsystem or pathway that their identifiers have in BiGG, VMH, KEGG or MetaCyc, so a group may be only a fragment of its pathway.

1. 1D myo Inositol 3 phosphate phosphohydrolase, EC 3.1.3.25
   H2O + Inositol 3-phosphate -> Phosphate + L-Inositol  (cytosol_0)
   Genes: Psychrobacter_sp._S23_bc19__testmultiplegenomes.RAST.CDS.2529

2. dTTP:alpha-D-glucose-1-phosphate thymidylyltransferase, EC 2.7.7.24
   TTP + Glucose-1-phosphate -> PPi + dTDPglucose  (cytosol_0)
   Genes: unknown gene

3. dTDPglucose 4,6-hydro-lyase, EC 4.2.1.46
   dTDPglucose -> H2O + dTDP-4-oxo-6-deoxy-D-glucose  (cytosol_0)
   Genes: unknown gene

4. dTDP-4-dehydro-6-deoxy-D-glucose 3,5-epimerase, EC 5.1.3.13
   dTDP-4-oxo-6-deoxy-D-glucose <-> dTDP-4-oxo-L-rhamnose  (cytosol_0)
   Genes: Psychrobacter_sp._S23_bc19__testmultiplegenomes.RAST.CDS.2722

5. dTDP-6-deoxy-L-mannose:NADP+ 4-oxidoreductase, EC 1.1.1.133
   dTDP-4-oxo-L-rhamnose + H+ + NADPH -> NADP + dTDP-rhamnose  (cytosol_0)
   Genes: unknown gene

Subsystem: Streptomycin biosynthesis